Cardiolipin Biosynthesis CL(i-16:0/17:0/i-18:0/i-20:0) (PW323737)

Organism: Mus musculus
Category: Metabolic
Propagated by homology from PW239714

Reactions among these elements
1. Dihydroxyacetone phosphate + NADH => Glycerol 3-phosphate + NAD; catalyst: Glycerol-3-phosphate dehydrogenase [NAD(+)], cytoplasmic (Gpd1)

Proteins
Glycerol-3-phosphate dehydrogenase [NAD(+)], cytoplasmic (Gpd1, P13707); Glycerol-3-phosphate dehydrogenase [NAD(+)], cytoplasmic (Gpd1, Q5DTS5); 1-Acyl-sn-glycerol-3-phosphate acyltransferase epsilon (Agpat5, Q9D1E8); 1-acyl-sn-glycerol-3-phosphate acyltransferase epsilon (Agpat5, Q8CGN6); Phosphatidate cytidylyltransferase 2 (Cds2, Q99L43); Phosphatidate cytidylyltransferase 2 (Cds2, Q6NSU1); CDP-diacylglycerol--glycerol-3-phosphate 3-phosphatidyltransferase, mitochondrial (Pgs1, Q8BHF7); CDP-diacylglycerol--glycerol-3-phosphate 3-phosphatidyltransferase, mitochondrial (Pgs1, Q8R4R7); Phosphatidylglycerophosphatase and protein-tyrosine phosphatase 1 (Ptpmt1, Q66GT5); Phosphatidylglycerophosphatase and protein-tyrosine phosphatase 1 (Ptpmt1, Q9D622); Glycerol-3-phosphate acyltransferase; Cardiolipin synthase

Genes in the diagram
Gpam, Crls1

Metabolites
CDP-DG(i-18:0/i-20:0); Coenzyme A; Cytidine monophosphate; Cytidine triphosphate; Dihydroxyacetone phosphate; Glycerol 3-phosphate; Heptadecanoyl-CoA; Hydrogen Ion; Isohexadecanoyl-CoA; NAD; NADH; PG(16:0/16:0); Phosphate; Pyrophosphate; Water

Summary
Cardiolipin (CL) is an important component of the inner mitochondrial membrane where it constitutes about 20% of the total lipid composition. It is essential for the optimal function of numerous enzymes that are involved in mitochondrial energy metabolism (Wikipedia). Cardiolipin biosynthesis occurs mainly in the mitochondria, but there also exists an alternative synthesis route for CDP-diacylglycerol that takes place in the endoplasmic reticulum. This second route may supplement this pathway. All membrane-localized enzymes are coloured dark green in the image. First, dihydroxyacetone phosphate (or glycerone phosphate) from glycolysis is used by the cytosolic enzyme glycerol-3-phosphate dehydrogenase [NAD(+)] to synthesize sn-glycerol 3-phosphate. Second, the mitochondrial outer membrane enzyme glycerol-3-phosphate acyltransferase esterifies an acyl-group to the sn-1 position of sn-glycerol 3-phosphate to form 1-acyl-sn-glycerol 3-phosphate (lysophosphatidic acid or LPA). Third, the enzyme 1-acyl-sn-glycerol-3-phosphate acyltransferase converts LPA into phosphatidic acid (PA or 1,2-diacyl-sn-glycerol 3-phosphate) by esterifying an acyl-group to the sn-2 position of the glycerol backbone. PA is then transferred to the inner mitochondrial membrane to continue cardiolipin synthesis. Fourth, magnesium-dependent phosphatidate cytidylyltransferase catalyzes the conversion of PA into CDP-diacylglycerol. Fifth, CDP-diacylglycerol--glycerol-3-phosphate 3-phosphatidyltransferase synthesizes phosphatidylglycerophosphate (PGP). Sixth, phosphatidylglycerophosphatase and protein-tyrosine phosphatase dephosphorylates PGP to form phosphatidylglycerol (PG). Last, cardiolipin synthase catalyzes the synthesis of cardiolipin by transferring a phosphatidyl group from a second CDP-diacylglycerol to PG. It requires a divalent metal cation cofactor.